sucrose biosynthesis III in an organism or community that the file does not name
Subsystem of Rectum.out.p_ctg.gfa.seq.fa.len.circular.fa.179 (ParkinsonLab/ChickenGIT_modeling), a genome-scale metabolic model of an organism or community that the file does not name. It holds 4 reactions and 1 gene.

1. D-glucose-6-phosphate aldose-ketose-isomerase, EC 5.3.1.9
   D-glucose-6-phosphate <=> D-fructose-6-phosphate  (cytosol)
   Genes: Rectum_out_p_ctg_gfa_seq_fa_len_circular_1156913_1158154

2. beta-D-Glucose 6-phosphate ketol-isomerase, EC 5.3.1.9
   beta-D-Glucose 6-phosphate <=> D-fructose-6-phosphate  (cytosol)
   Genes: Rectum_out_p_ctg_gfa_seq_fa_len_circular_1156913_1158154

3. alpha-D-Glucose 6-phosphate ketol-isomerase, EC 5.3.1.9
   D-glucose-6-phosphate <=> beta-D-Glucose 6-phosphate  (cytosol)
   Genes: Rectum_out_p_ctg_gfa_seq_fa_len_circular_1156913_1158154

4. alpha-D-Glucose 6-phosphate ketol-isomerase, EC 5.3.1.9
   6-O-phosphonato-alpha-D-glucopyranose <=> 6-O-phosphonato-beta-D-fructofuranose  (cytosol)
   Genes: Rectum_out_p_ctg_gfa_seq_fa_len_circular_1156913_1158154